LF82 (PaulineGHG/aucomana), a genome-scale metabolic model of an organism or community that the file does not name: subsystems with one or two reactions (part 4 of 7)

1. Thermosensitive gluconokinase
   ATP + D-gluconate -> H+ + D-gluconate 6-phosphate + ADP  (cytosol)
   Genes: (LF82_0908) or (LF82_1090) or (LF82_537)
Subsystem: D-gluconate degradation

1. glucosamine-6-phosphate deaminase
   α-D-glucosamine 6-phosphate + H2O <-> β-D-fructofuranose 6-phosphate + ammonium  (cytosol)
   Genes: (LF82_1440) or (LF82_3382)
2. N-acetylglucosamine-6-phosphate deacetylase
   N-acetyl-D-glucosamine 6-phosphate + H2O -> D-glucosamine 6-phosphate + acetate  (cytosol)
   Genes: (LF82_1439) or (LF82_515)
Subsystem: N-acetylglucosamine degradation I

1. L-Glutamate:NAD+ oxidoreductase (deaminating)
   NAD(P)+ + H2O + L-glutamate <-> NAD(P)H + 2-oxoglutarate + ammonium + H+  (cytosol)
   Genes: LF82_0823
Subsystem: L-glutamate degradation X

1. L-Glutamate:NAD+ oxidoreductase (deaminating)
   NAD(P)+ + H2O + L-glutamate <-> NAD(P)H + 2-oxoglutarate + ammonium + H+  (cytosol)
   Genes: LF82_0823
Subsystem: L-glutamate biosynthesis II

1. L-Glutamate:NAD+ oxidoreductase (deaminating)
   L-glutamate + NAD+ + H2O <-> 2-oxoglutarate + ammonium + NADH + H+  (cytosol)
   Genes: predicted_UTI89_C0015_vs_CU651637.1;predicted_c0018_vs_CU651637.1
Subsystem: ethene biosynthesis IV (engineered)

1. L-Glutamate:NAD+ oxidoreductase (deaminating)
   L-glutamate + NAD+ + H2O <-> 2-oxoglutarate + ammonium + NADH + H+  (cytosol)
   Genes: predicted_UTI89_C0015_vs_CU651637.1;predicted_c0018_vs_CU651637.1
Subsystem: L-glutamate degradation I

1. glutamate synthase [NadPH]
   H+ + L-glutamine + 2-oxoglutarate + NADPH -> 2 L-glutamate + NADP+  (cytosol)
   Genes: (LF82_0876) or (LF82_0877) or (LF82_3177) or (LF82_0042) or (LF82_3021)
Subsystem: L-glutamine degradation II

1. CTP synthase
   L-glutamine + H2O -> L-glutamate + ammonium  (cytosol)
   Genes: (LF82_0876) or (LF82_0953) or (LF82_3564) or (LF82_0266) or (LF82_1796) or (LF82_0877) or (LF82_0166) or (LF82_0265) or (LF82_1002) or (LF82_2553) or (LF82_1004) or (LF82_0042) or (LF82_3177) or (LF82_3021)
Subsystem: L-glutamine degradation I

1. CTP synthase
   L-glutamine + H2O -> L-glutamate + ammonium  (cytosol)
   Genes: (LF82_0876) or (LF82_0953) or (LF82_3564) or (LF82_0266) or (LF82_1796) or (LF82_0877) or (LF82_0166) or (LF82_0265) or (LF82_1002) or (LF82_2553) or (LF82_1004) or (LF82_0042) or (LF82_3177) or (LF82_3021)
Subsystem: L-asparagine biosynthesis III (tRNA-dependent)

1. CTP synthase
   L-glutamine + H2O -> L-glutamate + ammonium  (cytosol)
   Genes: (LF82_0876) or (LF82_0953) or (LF82_3564) or (LF82_0266) or (LF82_1796) or (LF82_0877) or (LF82_0166) or (LF82_0265) or (LF82_1002) or (LF82_2553) or (LF82_1004) or (LF82_0042) or (LF82_3177) or (LF82_3021)
Subsystem: glutaminyl-tRNAgln biosynthesis via transamidation

1. CTP synthase
   L-glutamine + H2O -> L-glutamate + ammonium  (cytosol)
   Genes: (LF82_0876) or (LF82_0953) or (LF82_3564) or (LF82_0266) or (LF82_1796) or (LF82_0877) or (LF82_0166) or (LF82_0265) or (LF82_1002) or (LF82_2553) or (LF82_1004) or (LF82_0042) or (LF82_3177) or (LF82_3021)
2. glutamate synthase [NadPH]
   NADP+ + L-glutamate + H2O <-> H+ + ammonium + 2-oxoglutarate + NADPH  (cytosol)
   Genes: (LF82_0876) or (LF82_0823) or (LF82_0877) or (LF82_3177) or (LF82_0042) or (LF82_3021)
Subsystem: L-glutamate biosynthesis I

1. glutamine synthetase
   L-glutamate + ATP + ammonium -> H+ + L-glutamine + ADP + phosphate  (cytosol)
   Genes: LF82_0846
Subsystem: L-glutamine biosynthesis I

1. glutamine synthetase
   L-glutamate + ATP + ammonium -> H+ + L-glutamine + ADP + phosphate  (cytosol)
   Genes: LF82_0846
Subsystem: ammonia assimilation cycle I

1. glutamine synthetase
   L-glutamate + ATP + ammonium -> H+ + L-glutamine + ADP + phosphate  (cytosol)
   Genes: LF82_0846
Subsystem: ammonia assimilation cycle II

1. Glutathione:hydrogen-peroxide oxidoreductase
   2 glutathione + hydrogen peroxide -> glutathione disulfide + 2 H2O  (cytosol)
   Genes: LF82_0251
2. glutathione reductase
   glutathione disulfide + NADPH + H+ -> 2 glutathione + NADP+  (cytosol)
   Genes: LF82_0914
Subsystem: glutathione-peroxide redox reactions

1. glutamate--cysteine ligase
   L-glutamate + ATP + L-cysteine -> γ-L-glutamyl-L-cysteine + ADP + phosphate + H+  (cytosol)
   Genes: (LF82_0930) or (LF82_2588)
2. glutathione synthetase
   ATP + glycine + γ-L-glutamyl-L-cysteine -> glutathione + ADP + phosphate + H+  (cytosol)
   Genes: LF82_0931
Subsystem: glutathione biosynthesis

1. glutamate--cysteine ligase
   L-glutamate + ATP + L-cysteine -> γ-L-glutamyl-L-cysteine + ADP + phosphate + H+  (cytosol)
   Genes: (LF82_0930) or (LF82_2588)
Subsystem: ergothioneine biosynthesis I (bacteria)

1. glutamate--cysteine ligase
   L-glutamate + ATP + L-cysteine -> γ-L-glutamyl-L-cysteine + ADP + phosphate + H+  (cytosol)
   Genes: (LF82_0930) or (LF82_2588)
Subsystem: homoglutathione biosynthesis

1. glutamate decarboxylase alpha
   H+ + L-glutamate -> CO2 + 4-aminobutanoate  (cytosol)
   Genes: (LF82_0785) or (LF82_0786) or (LF82_0786 and LF82_0785)
Subsystem: L-glutamate degradation IX (via 4-aminobutanoate)

1. glutamate synthase [NadPH]
   NADP+ + L-glutamate + H2O <-> H+ + ammonium + 2-oxoglutarate + NADPH  (cytosol)
   Genes: (LF82_0876) or (LF82_0823) or (LF82_0877) or (LF82_3177) or (LF82_0042) or (LF82_3021)
Subsystem: L-glutamate biosynthesis III

1. glycerol dehydrogenase
   glycerol + NAD+ <-> H+ + dihydroxyacetone + NADH  (cytosol)
   Genes: (LF82_0835) or (LF82_725) or (LF82_0835 and LF82_725)
2. ATP:glycerone phosphotransferase
   dihydroxyacetone + ATP -> H+ + glycerone phosphate + ADP  (cytosol)
   Genes: (LF82_723) or (LF82_724)
Subsystem: glycerol degradation II

1. glycerol kinase
   glycerol + ATP <-> H+ + sn-glycerol 3-phosphate + ADP  (cytosol)
   Genes: LF82_0870
2. aerobic glycerol-3-phosphate dehydrogenase
   an electron-transfer quinone + sn-glycerol 3-phosphate -> an electron-transfer quinol + glycerone phosphate  (cytosol)
   Genes: (LF82_0865) or (LF82_0866) or (LF82_0863) or (LF82_0864)
Subsystem: glycerol degradation I

1. Lactaldehyde reductase
   ethylene glycol + NAD+ <-> glycolaldehyde + NADH + H+  (cytosol)
   Genes: LF82_0772
2. glycolaldehyde:NAD+ oxidoreductase
   glycolaldehyde + H2O + NAD+ -> glycolate + NADH + 2 H+  (cytosol)
   Genes: LF82_0064
Subsystem: ethylene glycol degradation

1. glycolate oxidase
   an oxidized unknown electron carrier + glycolate -> a reduced unknown two electron carrier + glyoxylate  (cytosol)
   Genes: (LF82_0833) or (LF82_0832) or (LF82_0831)
Subsystem: glycolate and glyoxylate degradation III

1. glycolate oxidase
   an oxidized unknown electron carrier + glycolate -> a reduced unknown two electron carrier + glyoxylate  (cytosol)
   Genes: (LF82_0833) or (LF82_0832) or (LF82_0831)
2. Malate synthase A
   glyoxylate + acetyl-CoA + H2O -> CoA + H+ + (S)-malate  (cytosol)
   Genes: (LF82_0013) or (LF82_0829)
Subsystem: glycolate and glyoxylate degradation II

1. glycerophosphoryl diester phosphodiesterase
   a glycerophosphodiester + H2O -> an alcohol + sn-glycerol 3-phosphate + H+  (cytosol)
   Genes: (LF82_0871) or (LF82_2363)
2. aerobic glycerol-3-phosphate dehydrogenase
   an electron-transfer quinone + sn-glycerol 3-phosphate -> an electron-transfer quinol + glycerone phosphate  (cytosol)
   Genes: (LF82_0865) or (LF82_0866) or (LF82_0863) or (LF82_0864)
Subsystem: glycerophosphodiester degradation

1. Serine hydroxymethyltransferase
   L-serine + a tetrahydrofolate <-> a 5,10-methylenetetrahydrofolate + glycine + H2O  (cytosol)
   Genes: LF82_0891
Subsystem: glycine biosynthesis I

1. Serine hydroxymethyltransferase
   L-serine + a tetrahydrofolate <-> a 5,10-methylenetetrahydrofolate + glycine + H2O  (cytosol)
   Genes: LF82_0891
Subsystem: glycine betaine degradation II (mammalian)

1. Lactoylglutathione lyase
   (R)-S-lactoylglutathione <-> glutathione + methylglyoxal  (cytosol)
   Genes: (LF82_0861) or (LF82_2492)
2. hydroxyacylglutathione hydrolase
   (R)-S-lactoylglutathione + H2O -> H+ + glutathione + (R)-lactate  (cytosol)
   Genes: (LF82_0862) or (LF82_2684)
Subsystem: methylglyoxal degradation I

1. Dimethylallyl-diphosphate:isopentenyl-diphosphate
   prenyl diphosphate + isopentenyl diphosphate -> geranyl diphosphate + diphosphate  (cytosol)
   Genes: LF82_1125
Subsystem: linalool biosynthesis I

1. Dimethylallyl-diphosphate:isopentenyl-diphosphate
   prenyl diphosphate + isopentenyl diphosphate -> geranyl diphosphate + diphosphate  (cytosol)
   Genes: LF82_1125
Subsystem: ipsdienol biosynthesis

1. Dimethylallyl-diphosphate:isopentenyl-diphosphate
   prenyl diphosphate + isopentenyl diphosphate -> geranyl diphosphate + diphosphate  (cytosol)
   Genes: LF82_1125
Subsystem: (3R)-linalool biosynthesis

1. Isopentenyl-diphosphate Delta-isomerase
   isopentenyl diphosphate <-> prenyl diphosphate  (cytosol)
   Genes: LF82_1088
2. Dimethylallyl-diphosphate:isopentenyl-diphosphate
   prenyl diphosphate + isopentenyl diphosphate -> geranyl diphosphate + diphosphate  (cytosol)
   Genes: LF82_1125
Subsystem: mono-trans, poly-cis decaprenyl phosphate biosynthesis

1. Dimethylallyl-diphosphate:isopentenyl-diphosphate
   prenyl diphosphate + isopentenyl diphosphate -> geranyl diphosphate + diphosphate  (cytosol)
   Genes: LF82_1125
Subsystem: (3S)-linalool biosynthesis

1. Dimethylallyl-diphosphate:isopentenyl-diphosphate
   prenyl diphosphate + isopentenyl diphosphate -> geranyl diphosphate + diphosphate  (cytosol)
   Genes: LF82_1125
Subsystem: geranyl diphosphate biosynthesis

1. Dimethylallyl-diphosphate:isopentenyl-diphosphate
   prenyl diphosphate + isopentenyl diphosphate -> geranyl diphosphate + diphosphate  (cytosol)
   Genes: LF82_1125
Subsystem: viridicatumtoxin biosynthesis

1. gamma-L-Glutamyl-L-cysteinyl-glycine:spermidine ligase (ADP-forming)
   spermidine + glutathione + ATP -> H+ + glutathionylspermidine + ADP + phosphate  (cytosol)
   Genes: (LF82_0937) or (LF82_3458)
Subsystem: glutathionylspermidine biosynthesis

1. GTP cyclohydrolase I
   GTP + H2O -> H+ + formate + 7,8-dihydroneopterin 3'-triphosphate  (cytosol)
   Genes: (LF82_0725) or (LF82_1806)
2. ATP:2-amino-4-hydroxy-6-hydroxymethyl-7,8-dihydropteridine
   6-(hydroxymethyl)-7,8-dihydropterin + ATP -> AMP + H+ + (7,8-dihydropterin-6-yl)methyl diphosphate  (cytosol)
   Genes: LF82_0726
Subsystem: 6-hydroxymethyl-dihydropterin diphosphate biosynthesis IV (Plasmodium)

1. GTP cyclohydrolase I
   GTP + H2O -> H+ + formate + 7,8-dihydroneopterin 3'-triphosphate  (cytosol)
   Genes: (LF82_0725) or (LF82_1806)
Subsystem: preQ0 biosynthesis

1. 4-Guanidinobutanamide amidohydrolase
   4-guanidinobutyramide + H2O -> ammonium + 4-guanidinobutanoate  (cytosol)
   Genes: (LF82_3458) or (LF82_3214) or (LF82_2506) or (LF82_0083) or (LF82_2598) or (LF82_0937) or (LF82_2679)
Subsystem: L-arginine degradation X (arginine monooxygenase pathway)

1. Inosine-guanosine kinase
   guanosine + ATP -> H+ + GMP + ADP  (cytosol)
   Genes: LF82_0936
Subsystem: guanine and guanosine salvage III

1. guanosine hydrolase
   guanosine + H2O -> D-ribofuranose + guanine  (cytosol)
   Genes: (LF82_1885) or (LF82_1884)
2. hypoxanthine phosphoribosyltransferase
   guanine + 5-phospho-α-D-ribose 1-diphosphate -> GMP + diphosphate  (cytosol)
   Genes: (LF82_0920) or (LF82_1031)
Subsystem: guanine and guanosine salvage II

1. Purine nucleoside phosphorylase deoD-type
   guanosine + phosphate <-> guanine + α-D-ribose-1-phosphate  (cytosol)
   Genes: LF82_0467
2. hypoxanthine phosphoribosyltransferase
   guanine + 5-phospho-α-D-ribose 1-diphosphate -> GMP + diphosphate  (cytosol)
   Genes: (LF82_0920) or (LF82_1031)
Subsystem: guanine and guanosine salvage

1. Dihydroneopterin aldolase
   D-erythro-7,8-dihydroneopterin -> 6-(hydroxymethyl)-7,8-dihydropterin + glycolaldehyde  (cytosol)
   Genes: (LF82_0722) or (LF82_0729)
2. RXN-15733
   6-[1-hydroxyethyl]-7-methyl-7,8-dihydropterin + ATP -> [1-(2-amino-7-methyl-4-oxo-7,8-dihydro-3H-pteridin-6-yl)]ethyl diphosphate + AMP + H+  (cytosol)
   Genes: LF82_0726
Subsystem: tetrahydromethanopterin biosynthesis

1. Dihydroneopterin aldolase
   D-erythro-7,8-dihydroneopterin -> 6-(hydroxymethyl)-7,8-dihydropterin + glycolaldehyde  (cytosol)
   Genes: (LF82_0722) or (LF82_0729)
2. ATP:2-amino-4-hydroxy-6-hydroxymethyl-7,8-dihydropteridine
   6-(hydroxymethyl)-7,8-dihydropterin + ATP -> AMP + H+ + (7,8-dihydropterin-6-yl)methyl diphosphate  (cytosol)
   Genes: LF82_0726
Subsystem: 6-hydroxymethyl-dihydropterin diphosphate biosynthesis II (Methanocaldococcus)

1. ATP:2-amino-4-hydroxy-6-hydroxymethyl-7,8-dihydropteridine
   6-(hydroxymethyl)-7,8-dihydropterin + ATP -> AMP + H+ + (7,8-dihydropterin-6-yl)methyl diphosphate  (cytosol)
   Genes: LF82_0726
Subsystem: 6-hydroxymethyl-dihydropterin diphosphate biosynthesis V (Pyrococcus)

1. heme o biosynthesis
   protoheme + (2E,6E)-farnesyl diphosphate + H2O -> ferroheme o + diphosphate  (cytosol)
   Genes: LF82_0408
Subsystem: heme a biosynthesis

1. 4'-phosphopantetheinyl transferase acpT
   all apo-acyl carrier proteins + CoA -> adenosine 3',5'-bisphosphate + all holo-acyl carrier proteins + H+  (cytosol)
   Genes: (LF82_0023) or (LF82_0022) or (LF82_0566)
Subsystem: acyl carrier protein activation

1. Methionine synthase
   5-methyltetrahydropteroyl tri-L-glutamate + L-homocysteine -> tetrahydropteroyl tri-L-glutamate + L-methionine  (cytosol)
   Genes: (LF82_1323) or (LF82_1320)
2. Methionine synthase
   L-homocysteine + a 5-methyltetrahydrofolate -> L-methionine + a tetrahydrofolate  (cytosol)
   Genes: (LF82_1323) or (LF82_1330)
Subsystem: L-methionine biosynthesis III

1. Methionine synthase
   5-methyltetrahydropteroyl tri-L-glutamate + L-homocysteine -> tetrahydropteroyl tri-L-glutamate + L-methionine  (cytosol)
   Genes: (LF82_1323) or (LF82_1320)
2. S-adenosylmethionine synthetase
   ATP + H2O + L-methionine -> S-adenosyl-L-methionine + phosphate + diphosphate  (cytosol)
   Genes: LF82_1326
Subsystem: S-adenosyl-L-methionine cycle II

1. Methionine synthase
   L-homocysteine + a 5-methyltetrahydrofolate -> L-methionine + a tetrahydrofolate  (cytosol)
   Genes: (LF82_1323) or (LF82_1330)
Subsystem: L-methionine salvage from L-homocysteine

1. Acetyl-CoA:L-homoserine O-acetyltransferase
   L-homoserine + acetyl-CoA <-> O-acetyl-L-homoserine + CoA  (cytosol)
   Genes: LF82_461
Subsystem: L-homocysteine biosynthesis

1. Homoserine kinase
   L-homoserine + ATP -> H+ + O-phospho-L-homoserine + ADP  (cytosol)
   Genes: (LF82_1832) or (LF82_2260)
2. Threonine synthase
   O-phospho-L-homoserine + H2O -> phosphate + L-threonine  (cytosol)
   Genes: LF82_2261
Subsystem: L-threonine biosynthesis

1. H2 oxidizing hydrogenase
   H2 + 2 an oxidized ferredoxin [iron-sulfur] cluster <-> 2 a reduced ferredoxin [iron-sulfur] cluster + 2 H+  (cytosol)
   Genes: (LF82_1064) or (LF82_1057) or (LF82_1068) or (LF82_1062) or (LF82_1069) or (LF82_1067) or (LF82_1072) or (LF82_1050) or (LF82_1049)
Subsystem: hydrogen production VIII

1. H2 oxidizing hydrogenase
   H2 + 2 an oxidized ferredoxin [iron-sulfur] cluster <-> 2 a reduced ferredoxin [iron-sulfur] cluster + 2 H+  (cytosol)
   Genes: (LF82_1064) or (LF82_1057) or (LF82_1068) or (LF82_1062) or (LF82_1069) or (LF82_1067) or (LF82_1072) or (LF82_1050) or (LF82_1049)
Subsystem: hydrogen production III

1. H2 oxidizing hydrogenase
   H2 + 2 an oxidized ferredoxin [iron-sulfur] cluster <-> 2 a reduced ferredoxin [iron-sulfur] cluster + 2 H+  (cytosol)
   Genes: (LF82_1064) or (LF82_1057) or (LF82_1068) or (LF82_1062) or (LF82_1069) or (LF82_1067) or (LF82_1072) or (LF82_1050) or (LF82_1049)
2. pyruvate oxidoreductase
   pyruvate + CoA + 2 an oxidized ferredoxin [iron-sulfur] cluster <-> acetyl-CoA + CO2 + 2 a reduced ferredoxin [iron-sulfur] cluster + H+  (cytosol)
   Genes: LF82_2692
Subsystem: L-glutamate degradation VII (to butanoate)

1. hydroxymandelate racemase
   (R)-4-hydroxymandelate -> (S)-4-hydroxymandelate  (cytosol)
   Genes: (LF82_2027) or (LF82_3043) or (LF82_2028 and LF82_2027)
Subsystem: 4-hydroxymandelate degradation

1. D-Glycerate:NADP+ 2-oxidoreductase
   D-glycerate + NAD(P)+ <-> hydroxypyruvate + NAD(P)H + H+  (cytosol)
   Genes: LF82_0826
Subsystem: L-serine biosynthesis II

1. Isochorismate synthase entC
   chorismate <-> isochorismate  (cytosol)
   Genes: (LF82_1315) or (LF82_0565)
Subsystem: salicylate biosynthesis I

1. 3-deoxy-D-manno-octulosonic-acid transferase
   CMP-3-deoxy-β-D-manno-octulosonate + lipid IVA (E. coli) -> α-Kdo-(2→6)-lipid IVA (E. coli) + CMP + H+  (cytosol)
   Genes: LF82_2419
Subsystem: Kdo transfer to lipid IVA II

1. 3-deoxy-D-manno-octulosonic-acid transferase
   CMP-3-deoxy-β-D-manno-octulosonate + lipid IVA (E. coli) -> α-Kdo-(2→6)-lipid IVA (E. coli) + CMP + H+  (cytosol)
   Genes: LF82_2419
Subsystem: Kdo transfer to lipid IVA I

1. KHG/KDPG aldolase
   2-dehydro-3-deoxy-D-gluconate 6-phosphate -> pyruvate + D-glyceraldehyde 3-phosphate  (cytosol)
   Genes: (LF82_0546) or (LF82_599) or (LF82_599 and LF82_0472)
2. RXN-14729
   an [HPr protein]-Nπ-phospho-L-histidine [cytosol] + 2-amino-2-deoxy-D-gluconate [extracellular] -> 2-amino-2-deoxy-D-gluconate 6-phosphate [cytosol] + an [HPr]-L-histidine [cytosol]
   Genes: (LF82_0747) or (LF82_569) or (LF82_0291) or (LF82_585) or (LF82_0750) or (LF82_570) or (LF82_0743) or (LF82_257) or (LF82_722) or (LF82_2171) or (LF82_635) or (LF82_796 and LF82_775) or (LF82_0809) or (LF82_0751) or (LF82_323 and LF82_0808) or (LF82_0742) or (LF82_1423) or (LF82_2170) or (LF82_322 and LF82_325 and LF82_536) or (LF82_1767) or (LF82_1272) or (LF82_255) or (LF82_0328) or (LF82_0047) or (LF82_1771) or (LF82_1267) or (LF82_0327) or (LF82_0045) or (LF82_0227) or (LF82_1768) or (LF82_0051) or (LF82_0046) or (LF82_1443) or (LF82_2479) or (LF82_514) or (LF82_1770) or (LF82_535 and LF82_326) or (LF82_0292) or (LF82_2173) or (LF82_0159) or (LF82_450) or (LF82_256) or (LF82_0746) or (LF82_0357) or (LF82_1406) or (LF82_0748) or (LF82_0810) or (LF82_1271) or (LF82_0290) or (LF82_1273) or (LF82_0749) or (LF82_2373) or (LF82_1769) or (LF82_2298) or (LF82_2374) or (LF82_1167) or (LF82_636)
Subsystem: D-glucosaminate degradation

1. Phosphogluconate dehydratase
   D-gluconate 6-phosphate -> H2O + 2-dehydro-3-deoxy-D-gluconate 6-phosphate  (cytosol)
   Genes: LF82_0547
2. KHG/KDPG aldolase
   2-dehydro-3-deoxy-D-gluconate 6-phosphate -> pyruvate + D-glyceraldehyde 3-phosphate  (cytosol)
   Genes: (LF82_0546) or (LF82_599) or (LF82_599 and LF82_0472)
Subsystem: Entner-Doudoroff shunt

1. RXN-18513
   2-deoxy-D-glucono-1,5-lactone + H2O -> 2-deoxy-D-gluconate + H+  (cytosol)
2. 2-deoxy-D-gluconate 3-dehydrogenase
   2-deoxy-D-gluconate + NAD+ -> 3-dehydro-2-deoxy-D-gluconate + NADH + H+  (cytosol)
   Genes: LF82_1154
Subsystem: 2-deoxy-D-glucose 6-phosphate degradation

1. 3-Ketolactose galactohydrolase
   3'-ketolactose + H2O -> 3-keto-β-D-galactose + D-glucopyranose  (cytosol)
   Genes: (LF82_0539) or (LF82_1168) or (LF82_0540)
Subsystem: lactose degradation II

1. glucose-6-phosphate isomerase
   D-glucopyranose 6-phosphate <-> β-D-fructofuranose 6-phosphate  (cytosol)
   Genes: LF82_1629
2. glucosamine--fructose-6-phosphate aminotransferase
   β-D-fructofuranose 6-phosphate + L-glutamine <-> D-glucosamine 6-phosphate + L-glutamate  (cytosol)
   Genes: LF82_0844
Subsystem: UDP-N-acetyl-D-galactosamine biosynthesis III

1. (S)-lactaldehyde:NAD+ oxidoreductase
   (S)-lactaldehyde + H2O + NAD+ -> (S)-lactate + NADH + 2 H+  (cytosol)
   Genes: (LF82_0065) or (LF82_0064)
2. L-lactate dehydrogenase [cytochrome]
   (S)-lactate + 2 an oxidized c-type cytochrome -> pyruvate + 2 a reduced c-type cytochrome + 2 H+  (cytosol)
   Genes: LF82_1207
Subsystem: methylglyoxal degradation V

1. LACCOA-RXN
   propanoyl-CoA + (R)-lactate <-> propanoate + (R)-lactoyl-CoA  (cytosol)
   Genes: LF82_2872
2. Acetyl-CoA:propanoate CoA-transferase
   acetyl-CoA + propanoate <-> acetate + propanoyl-CoA  (cytosol)
   Genes: LF82_2872
Subsystem: pyruvate fermentation to propanoate II (acrylate pathway)

1. (S)-lactaldehyde:NAD+ oxidoreductase
   (S)-lactaldehyde + H2O + NAD+ -> (S)-lactate + NADH + 2 H+  (cytosol)
   Genes: (LF82_0065) or (LF82_0064)
Subsystem: L-lactaldehyde degradation (aerobic)

1. (S)-lactaldehyde:NAD+ oxidoreductase
   (S)-lactaldehyde + H2O + NAD+ -> (S)-lactate + NADH + 2 H+  (cytosol)
   Genes: (LF82_0065) or (LF82_0064)
Subsystem: L-rhamnose degradation II

1. Lactaldehyde reductase
   (S)-propane-1,2-diol + NAD+ <-> (S)-lactaldehyde + NADH + H+  (cytosol)
   Genes: LF82_0772
Subsystem: L-lactaldehyde degradation (anaerobic)

1. Lipid A biosynthesis lauroyl acyltransferase
   a dodecanoyl-[acp] + α-Kdo-(2->4)-α-Kdo-(2->6)-lipid IVA (E. coli) -> α-Kdo-(2->4)-α-Kdo-(2->6)-(lauroyl)-lipid IVA (E. coli) + a soluble [acyl-carrier protein]  (cytosol)
   Genes: LF82_1230
2. Lipid A biosynthesis
   a myristoyl-[acp] + α-Kdo-(2->4)-α-Kdo-(2->6)-(lauroyl)-lipid IVA (E. coli) -> α-D-Kdo-(2→4)-α-D-Kdo-(2→6)-lipid A (E. coli) + a soluble [acyl-carrier protein]  (cytosol)
   Genes: LF82_1231
Subsystem: (Kdo)2-lipid A biosynthesis I

1. L-Cysteine L-homocysteine-lyase (deaminating)
   L-cysteine + H2O -> pyruvate + hydrogen sulfide + ammonium  (cytosol)
   Genes: (LF82_2274) or (LF82_1268)
Subsystem: hydrogen sulfide biosynthesis II (mammalian)

1. Leucyl/phenylalanyl-tRNA--protein transferase
   an L-leucyl-[tRNALeu] + an N-terminal L-lysyl-[protein] -> a [protein] N-terminal L-leucyl-L-lysine + H+ + a tRNALeu  (cytosol)
   Genes: LF82_0006
2. Leucyl/phenylalanyl-tRNA--protein transferase
   an L-leucyl-[tRNALeu] + an N-terminal arginyl-[protein] -> a [protein] N-terminal L-leucyl-L-arginine + a tRNALeu + H+  (cytosol)
   Genes: LF82_0006
Subsystem: N-end rule pathway I (prokaryotic)

1. Lysine decarboxylase, constitutive
   L-lysine + H+ -> cadaverine + CO2  (cytosol)
   Genes: (LF82_0254) or (LF82_1172)
Subsystem: bisucaberin biosynthesis

1. Lysine decarboxylase, constitutive
   L-lysine + H+ -> cadaverine + CO2  (cytosol)
   Genes: (LF82_0254) or (LF82_1172)
Subsystem: desferrioxamine E biosynthesis

1. Lysine decarboxylase, constitutive
   L-lysine + H+ -> cadaverine + CO2  (cytosol)
   Genes: (LF82_0254) or (LF82_1172)
Subsystem: PWY0-1601

1. Lysine decarboxylase, constitutive
   L-lysine + H+ -> cadaverine + CO2  (cytosol)
   Genes: (LF82_0254) or (LF82_1172)
Subsystem: desferrioxamine B biosynthesis

1. Lysine decarboxylase, constitutive
   L-lysine + H+ -> cadaverine + CO2  (cytosol)
   Genes: (LF82_0254) or (LF82_1172)
Subsystem: lupanine biosynthesis

1. Lysine decarboxylase, constitutive
   L-lysine + H+ -> cadaverine + CO2  (cytosol)
   Genes: (LF82_0254) or (LF82_1172)
Subsystem: aminopropylcadaverine biosynthesis

1. acetyl-coenzyme A carboxylase carboxyl transferase
   acetyl-CoA + a [carboxyl-carrier protein dimer]-N6-carboxybiotinyl-L-lysine -> malonyl-CoA + a [biotin carboxyl-carrier-protein dimer]-N6-biotinyl-L-lysine  (cytosol)
   Genes: (LF82_0008) or (LF82_0011) or (LF82_2385) or (LF82_0010)
2. Malonyl CoA-acyl carrier protein transacylase
   malonyl-CoA + a soluble [acyl-carrier protein] -> CoA + a malonyl-[acp]  (cytosol)
   Genes: LF82_0606
Subsystem: fatty acid biosynthesis initiation I

1. Malonyl CoA-acyl carrier protein transacylase
   malonyl-CoA + a soluble [acyl-carrier protein] -> CoA + a malonyl-[acp]  (cytosol)
   Genes: LF82_0606
Subsystem: fatty acid biosynthesis (plant mitochondria)

1. Malonyl CoA-acyl carrier protein transacylase
   malonyl-CoA + a soluble [acyl-carrier protein] -> CoA + a malonyl-[acp]  (cytosol)
   Genes: LF82_0606
Subsystem: mupirocin biosynthesis

1. Malate synthase A
   glyoxylate + acetyl-CoA + H2O -> CoA + H+ + (S)-malate  (cytosol)
   Genes: (LF82_0013) or (LF82_0829)
Subsystem: D-xylose degradation IV

1. Malate synthase A
   glyoxylate + acetyl-CoA + H2O -> CoA + H+ + (S)-malate  (cytosol)
   Genes: (LF82_0013) or (LF82_0829)
2. (R)-2-Methyl-3-oxopropanoyl-CoA CoA-carbonylmutase
   (R)-methylmalonyl-CoA <-> succinyl-CoA  (cytosol)
   Genes: LF82_453
Subsystem: crotonyl-CoA/ethylmalonyl-CoA/hydroxybutyryl-CoA cycle (engineered)

1. Malate synthase A
   glyoxylate + acetyl-CoA + H2O -> CoA + H+ + (S)-malate  (cytosol)
   Genes: (LF82_0013) or (LF82_0829)
Subsystem: L-arabinose degradation IV

1. mandelate racemase
   (R)-mandelate -> (S)-mandelate  (cytosol)
   Genes: (LF82_2027) or (LF82_3043) or (LF82_2028 and LF82_2027)
Subsystem: mandelate degradation I

1. Mannitol-1-phosphate 5-dehydrogenase
   D-mannitol 1-phosphate + NAD+ <-> H+ + β-D-fructofuranose 6-phosphate + NADH  (cytosol)
   Genes: LF82_1407
Subsystem: mannitol degradation I

1. Phosphomannomutase
   α-D-mannose 1-phosphate <-> D-mannopyranose 6-phosphate  (cytosol)
   Genes: (LF82_0346) or (LF82_0843) or (LF82_2649)
2. Mannose-6-phosphate isomerase
   D-mannopyranose 6-phosphate <-> β-D-fructofuranose 6-phosphate  (cytosol)
   Genes: LF82_1270
Subsystem: beta-1,4-D-mannosyl-N-acetyl-D-glucosamine degradation

1. Mannose-6-phosphate isomerase
   D-mannopyranose 6-phosphate <-> β-D-fructofuranose 6-phosphate  (cytosol)
   Genes: LF82_1270
2. glucose-6-phosphate isomerase
   D-glucopyranose 6-phosphate <-> β-D-fructofuranose 6-phosphate  (cytosol)
   Genes: LF82_1629
Subsystem: 1,5-anhydrofructose degradation

1. TRANS-RXN-165
   an [HPr protein]-Nπ-phospho-L-histidine [cytosol] + D-Mannose [extracellular] -> D-mannopyranose 6-phosphate [cytosol] + an [HPr]-L-histidine [cytosol]
   Genes: (LF82_0045) or (LF82_2298) or (LF82_635) or (LF82_2173) or (LF82_0750) or (LF82_636) or (LF82_1423) or (LF82_1768) or (LF82_1267) or (LF82_0751) or (LF82_0159) or (LF82_1271) or (LF82_0327) or (LF82_0051) or (LF82_0742) or (LF82_0291) or (LF82_0047) or (LF82_0746) or (LF82_2373) or (LF82_0747) or (LF82_569) or (LF82_585) or (LF82_570) or (LF82_0743) or (LF82_257) or (LF82_722) or (LF82_2171) or (LF82_796 and LF82_775) or (LF82_0809) or (LF82_323 and LF82_0808) or (LF82_2170) or (LF82_322 and LF82_325 and LF82_536) or (LF82_1767) or (LF82_1272) or (LF82_255) or (LF82_0328) or (LF82_1771) or (LF82_0227) or (LF82_0046) or (LF82_1443) or (LF82_2479) or (LF82_514) or (LF82_1770) or (LF82_535 and LF82_326) or (LF82_0292) or (LF82_450) or (LF82_256) or (LF82_0357) or (LF82_1406) or (LF82_0748) or (LF82_0810) or (LF82_0290) or (LF82_1273) or (LF82_0749) or (LF82_1167) or (LF82_2374) or (LF82_1769)
2. Mannose-6-phosphate isomerase
   D-mannopyranose 6-phosphate <-> β-D-fructofuranose 6-phosphate  (cytosol)
   Genes: LF82_1270
Subsystem: D-mannose degradation I

1. Mannose-6-phosphate isomerase
   D-mannopyranose 6-phosphate <-> β-D-fructofuranose 6-phosphate  (cytosol)
   Genes: LF82_1270
Subsystem: mannitol degradation II

1. Mannose-6-phosphate isomerase
   D-mannopyranose 6-phosphate <-> β-D-fructofuranose 6-phosphate  (cytosol)
   Genes: LF82_1270
Subsystem: mannitol biosynthesis

1. Phosphomannomutase
   α-D-mannose 1-phosphate <-> D-mannopyranose 6-phosphate  (cytosol)
   Genes: (LF82_0346) or (LF82_0843) or (LF82_2649)
2. Mannose-6-phosphate isomerase
   D-mannopyranose 6-phosphate <-> β-D-fructofuranose 6-phosphate  (cytosol)
   Genes: LF82_1270
Subsystem: beta-(1,4)-mannan degradation

1. Mannose-6-phosphate isomerase
   D-mannopyranose 6-phosphate <-> β-D-fructofuranose 6-phosphate  (cytosol)
   Genes: LF82_1270
Subsystem: PWY3O-1743

1. 3-mercaptopyruvate sulfurtransferase
   2-oxo-3-sulfanylpropanoate + a reduced thioredoxin -> pyruvate + hydrogen sulfide + an oxidized thioredoxin  (cytosol)
   Genes: LF82_2180
Subsystem: L-cysteine degradation III

1. Hg:NADP+ oxidoreductase
   Hg2+ + NADPH -> Hg0 + H+ + NADP+  (cytosol)
   Genes: LF82_3512
Subsystem: phenylmercury acetate degradation

1. 5,10-Methenyltetrahydrofolate 5-hydrolase(decyclizing)
   a 5,10-methenyltetrahydrofolate + H2O <-> an N10-formyltetrahydrofolate + H+  (cytosol)
   Genes: LF82_0724
Subsystem: L-histidine degradation III

1. L-threo-3-Methylaspartate carboxy-aminomethylmutase
   (2S, 3S)-3-methylaspartate <-> L-glutamate  (cytosol)
   Genes: LF82_1323
Subsystem: L-glutamate degradation VI (to pyruvate)

1. (R)-2-Methyl-3-oxopropanoyl-CoA CoA-carbonylmutase
   (R)-methylmalonyl-CoA <-> succinyl-CoA  (cytosol)
   Genes: LF82_453
Subsystem: propanoyl CoA degradation I

1. (R)-2-Methyl-3-oxopropanoyl-CoA CoA-carbonylmutase
   (R)-methylmalonyl-CoA <-> succinyl-CoA  (cytosol)
   Genes: LF82_453
Subsystem: conversion of succinate to propanoate

1. MTA/SAH nucleosidase
   S-methyl-5'-thioadenosine + H2O -> 5-(methylsulfanyl)-D-ribose + adenine  (cytosol)
   Genes: LF82_1409
Subsystem: S-methyl-5'-thioadenosine degradation I

1. MTA/SAH nucleosidase
   S-methyl-5'-thioadenosine + H2O -> 5-(methylsulfanyl)-D-ribose + adenine  (cytosol)
   Genes: LF82_1409
Subsystem: S-methyl-5'-thioadenosine degradation IV

1. 2,5-Dihydro-5-oxofuran-2-acetate lyase (decyclizing)
   cis,cis-muconate + H+ -> (+)-muconolactone  (cytosol)
   Genes: (LF82_2028 and LF82_2027) or (LF82_2768)
Subsystem: catechol degradation to beta-ketoadipate

1. Inositol-1-monophosphatase
   H2O + 1D-myo-inositol 3-monophosphate -> phosphate + myo-inositol  (cytosol)
   Genes: (LF82_2207) or (LF82_0053)
Subsystem: myo-inositol biosynthesis

1. N-acetyl-D-glucosamine kinase
   N-Acetyl-D-glucosamine + ATP -> N-acetyl-D-glucosamine 6-phosphate + H+ + ADP  (cytosol)
   Genes: LF82_1444
Subsystem: N-acetylglucosamine degradation II

1. UDP-N-acetylmuramoyl-L-alanyl-D-glutamyl-meso-2,6-diaminopimelyl-D-alanyl-D-alanine:undecaprenyl-phosphate transferase
   UDP-N-acetyl-α-D-muramoyl-L-alanyl-γ-D-glutamyl-meso-2,6-diaminopimeloyl-D-alanyl-D-alanine + di-trans,octa-cis-undecaprenyl phosphate -> undecaprenyldiphospho-N-acetylmuramoyl-L-alanyl-γ-D-glutamyl-meso-2,6-diaminopimeloyl-D-alanyl-D-alanine + UMP  (cytosol)
   Genes: LF82_1388
2. UDP-N-acetyl-D-glucosamine:N-acetylmuramoyl-L-alanyl-D-glutamyl-meso-2,6-diaminopimelyl-D-alanyl-D-alanine-diphosphoundecaprenol 4-β-N-acetylglucosaminlytransferase
   undecaprenyldiphospho-N-acetylmuramoyl-L-alanyl-γ-D-glutamyl-meso-2,6-diaminopimeloyl-D-alanyl-D-alanine + UDP-N-acetyl-α-D-glucosamine <-> H+ + ditrans,octacis-undecaprenyldiphospho-[(N-acetyl-β-D-glucosaminyl)-(1,4)-]-N-acetyl-α-D-muramoyl-L-alanyl-γ-D-glutamyl-meso-2,6-diaminopimeloyl-D-alanyl-D-alanine + UDP  (cytosol)
   Genes: LF82_1421
Subsystem: peptidoglycan biosynthesis I (meso-diaminopimelate containing)

1. inorganic polyphosphate/ATP-Nad kinase
   NAD+ + ATP -> H+ + NADP+ + ADP  (cytosol)
   Genes: LF82_1437
Subsystem: PWY-8148

1. inorganic polyphosphate/ATP-Nad kinase
   NAD+ + ATP -> H+ + NADP+ + ADP  (cytosol)
   Genes: LF82_1437
2. Nad(P) transhydrogenase
   NADPH [cytosol] + NAD+ [cytosol] + H+ [cytosol] <-> NADP+ [cytosol] + NADH [cytosol] + H+ [extracellular]
   Genes: (LF82_1680) or (LF82_1679)
Subsystem: NAD phosphorylation and dephosphorylation

1. inorganic polyphosphate/ATP-Nad kinase
   NAD+ + ATP -> H+ + NADP+ + ADP  (cytosol)
   Genes: LF82_1437
2. NADH dehydrogenase (ubiquinone-8 )
   H+ + a ubiquinone + NADH -> an ubiquinol + NAD+  (cytosol)
   Genes: (LF82_1541) or (LF82_1542) or (LF82_1545) or (LF82_1544) or (LF82_1550) or (LF82_1540) or (LF82_1551) or (LF82_1548) or (LF82_1539) or (LF82_1546) or (LF82_1543) or (LF82_1549) or (LF82_1547)
Subsystem: mitochondrial NADPH production (yeast)

1. inorganic polyphosphate/ATP-Nad kinase
   NAD+ + ATP -> H+ + NADP+ + ADP  (cytosol)
   Genes: LF82_1437
2. Nad(P) transhydrogenase
   NADPH [cytosol] + NAD+ [cytosol] + H+ [cytosol] <-> NADP+ [cytosol] + NADH [cytosol] + H+ [extracellular]
   Genes: (LF82_1680) or (LF82_1679)
Subsystem: NAD phosphorylation and transhydrogenation

1. NadH-quinone oxidoreductase
   5 H+ [cytosol] + a ubiquinone [cytosol] + NADH [cytosol] <-> 4 H+ [extracellular] + NAD+ [cytosol] + an ubiquinol [cytosol]
   Genes: (LF82_1542) or (LF82_1545) or (LF82_1544) or (LF82_707) or (LF82_1550) or (LF82_1551) or (LF82_1548) or (LF82_1539) or (LF82_1546) or (LF82_3512) or (LF82_1549) or (LF82_1473) or (LF82_1547) or (LF82_1540) or (LF82_1541) or (LF82_1543) or (LF82_2669) or (LF82_0021) or (LF82_484)
2. Cytochrome bd-II oxidase
   4 H+ [cytosol] + 2 an ubiquinol [cytosol] + dioxygen [cytosol] -> 2 a ubiquinone [cytosol] + 4 H+ [extracellular] + 2 H2O [cytosol]
   Genes: (LF82_0102) or (LF82_0101) or (LF82_0400) or (LF82_0401) or (LF82_0405) or (LF82_3254)
Subsystem: NADH to cytochrome bd oxidase electron transfer I

1. NadH-quinone oxidoreductase
   5 H+ [cytosol] + a ubiquinone [cytosol] + NADH [cytosol] <-> 4 H+ [extracellular] + NAD+ [cytosol] + an ubiquinol [cytosol]
   Genes: (LF82_1542) or (LF82_1545) or (LF82_1544) or (LF82_707) or (LF82_1550) or (LF82_1551) or (LF82_1548) or (LF82_1539) or (LF82_1546) or (LF82_3512) or (LF82_1549) or (LF82_1473) or (LF82_1547) or (LF82_1540) or (LF82_1541) or (LF82_1543) or (LF82_2669) or (LF82_0021) or (LF82_484)
2. Cytochrome o ubiquinol oxidase protein cyoD
   dioxygen [cytosol] + 5 H+ [cytosol] + 2 an ubiquinol [cytosol] -> 2 H2O [cytosol] + 2 a ubiquinone [cytosol] + 5 H+ [extracellular]
   Genes: (LF82_0407) or (LF82_0405) or (LF82_0406) or (LF82_0404) or (LF82_0408)
Subsystem: NADH to cytochrome bo oxidase electron transfer I